Nucleotide sugar metabolism in Streptococcus agalactiae CCUG 28551
Subsystem of AGORA2 Streptococcus agalactiae CCUG 28551, a genome-scale metabolic model of Streptococcus agalactiae CCUG 28551, version 2.01. It holds 4 reactions and 9 genes.

1. CDP-3,6-dideoxy-D-glucose 2-epimerase (DDOGE)
   CDP-3,6-dideoxy-D-glucose <-> CDP-3,6-dideoxy-D-mannose  (cytosol)
   Genes: WP_000717629.1 or SAG0054_RS121520

2. Glucose-1-Phosphate Thymidylyltransferase (G1PTT), EC 2.7.7.24
   dTTP + D-Glucose 1-phosphate + H+ -> dTDP-glucose(2-) + Diphosphate  (cytosol)
   Genes: SAG0054_RS0111300 or rfbA

3. DTDPglucose 4, 6-Dehydratase (TDPGDH), EC 4.2.1.46
   dTDP-glucose(2-) -> dTDP-4-dehydro-6-deoxy-alpha-D-glucose(2-) + H2O  (cytosol)
   Genes: SAG0054_RS111915 or SAG0054_RS117815 or WP_000134275.1

4. ATP:D-ribose-5-phosphate 1-phosphotransferase (R5PPT)
   ATP + alpha-D-Ribose 5-phosphate <-> ADP + H+ + D-Ribose 1,5-bisphosphate  (cytosol)
   Genes: WP_000068112.1 or SAG0054_RS121055